# Nucleotide metabolism - Methylovulum psychrotolerans
KEGG pathway mpsy01232
Organism: Methylovulum psychrotolerans (Prokaryotes > Bacteria > other Gammaproteobacteria > Methylovulum)
Derived from the reference map by orthology, which does not show that the pathway is active here.
Class: Pathway map

Guanine ribonucleotide biosynthesis, IMP => GDP,GTP (module M00050, complete in this genome):
Step 1: IMP => Xanthosine 5'-phosphate. IMP + NAD+ + H2O <=> Xanthosine 5'-phosphate + NADH + H+ (R01130, EC 1.1.1.205). Catalysed by IMP dehydrogenase: CEK71_13125.
Step 2: Xanthosine 5'-phosphate => GMP. ATP + Xanthosine 5'-phosphate + Ammonia <=> AMP + Diphosphate + GMP (R01230, EC 6.3.5.2). Catalysed by GMP synthase (glutamine-hydrolysing): CEK71_10895, CEK71_13155. Alternatively: ATP + Xanthosine 5'-phosphate + L-Glutamine + H2O <=> AMP + Diphosphate + GMP + L-Glutamate (R01231, EC 6.3.5.2). Catalysed by GMP synthase (glutamine-hydrolysing): CEK71_10895, CEK71_13155.
Step 3: GMP <=> GDP. ATP + GMP <=> ADP + GDP (R00332, EC 2.7.4.8). Catalysed by guanylate kinase: CEK71_17530.
Step 4: GDP <=> GTP. ATP + GDP <=> ADP + GTP (R00330, EC 2.7.4.6). Catalysed by nucleoside-diphosphate kinase: CEK71_09630.

Pyrimidine ribonucleotide biosynthesis, UMP => UDP/UTP,CDP/CTP (module M00052, complete in this genome):
Step 1: UMP <=> UDP. ATP + UMP <=> ADP + UDP (R00158, EC 2.7.4.22). Catalysed by uridylate kinase: CEK71_18465.
Step 2: UDP <=> UTP. ATP + UDP <=> ADP + UTP (R00156, EC 2.7.4.6). Catalysed by nucleoside-diphosphate kinase: CEK71_09630.
Step 3: UTP => CTP. ATP + UTP + Ammonia <=> ADP + Orthophosphate + CTP (R00571, EC 6.3.4.2). Catalysed by CTP synthase: pyrG (CEK71_02765). Alternatively: ATP + UTP + L-Glutamine + H2O <=> ADP + Orthophosphate + CTP + L-Glutamate (R00573, EC 6.3.4.2). Catalysed by CTP synthase: pyrG.
Step 4: CTP <=> CDP. ATP + CDP <=> ADP + CTP (R00570, EC 2.7.4.6). Catalysed by nucleoside-diphosphate kinase: CEK71_09630.

Adenine ribonucleotide biosynthesis, IMP => ADP,ATP (module M00049, complete in this genome):
Step 1: IMP => N6-(1,2-Dicarboxyethyl)-AMP. GTP + IMP + L-Aspartate <=> GDP + Orthophosphate + N6-(1,2-Dicarboxyethyl)-AMP (R01135, EC 6.3.4.4). Catalysed by adenylosuccinate synthase: CEK71_14485.
Step 2: N6-(1,2-Dicarboxyethyl)-AMP => AMP. N6-(1,2-Dicarboxyethyl)-AMP <=> Fumarate + AMP (R01083, EC 4.3.2.2). Catalysed by adenylosuccinate lyase: CEK71_05665.
Step 3: AMP <=> ADP. ATP + AMP <=> 2 ADP (R00127, EC 2.7.4.3). Catalysed by adenylate kinase: CEK71_02575.
Step 4: ADP <=> ATP. ATP + NDP <=> ADP + Nucleoside triphosphate (R00331, EC 2.7.4.6). Catalysed by nucleoside-diphosphate kinase: CEK71_09630.

Deoxyribonucleotide biosynthesis, ADP/GDP/CDP/UDP => dATP/dGTP/dCTP/dUTP (module M00053, partly present):
Step 1: ADP => dADP. dADP + Thioredoxin disulfide + H2O <=> Thioredoxin + ADP (R02017, EC 1.17.4.1). Catalysed by ribonucleoside-diphosphate reductase alpha chain: CEK71_16400.
Step 2: dADP <=> dATP. ATP + dADP <=> ADP + dATP (R01137, EC 2.7.4.6). Catalysed by nucleoside-diphosphate kinase: CEK71_09630.
Step 3: New starting compound: GDP => dGDP. dGDP + Thioredoxin disulfide + H2O <=> GDP + Thioredoxin (R02019, EC 1.17.4.1). Catalysed by ribonucleoside-diphosphate reductase alpha chain: CEK71_16400.
Step 4: dGDP <=> dGTP. ATP + dGDP <=> ADP + dGTP (R01857, EC 2.7.4.6). Catalysed by nucleoside-diphosphate kinase: CEK71_09630.
Step 5: New starting compound: CDP => dCDP. dCDP + Thioredoxin disulfide + H2O <=> Thioredoxin + CDP (R02024, EC 1.17.4.1). Catalysed by ribonucleoside-diphosphate reductase alpha chain: CEK71_16400.
Step 6: dCDP <=> dCTP. ATP + dCDP <=> ADP + dCTP (R02326, EC 2.7.4.6). Catalysed by nucleoside-diphosphate kinase: CEK71_09630.
Step 7: New starting compound: UDP <=> dUDP. dUDP + Thioredoxin disulfide + H2O <=> Thioredoxin + UDP (R02018, EC 1.17.4.1). Catalysed by ribonucleoside-diphosphate reductase alpha chain: CEK71_16400.
Step 8: dUDP <=> dUTP. ATP + dUDP <=> ADP + dUTP (R02331, EC 2.7.4.6). Catalysed by nucleoside-diphosphate kinase: CEK71_09630.

Pyrimidine deoxyribonucleotide biosynthesis, UDP => dTTP (module M00938, partly present):
Step 1: UDP <=> dUDP. Reaction R02018 (CEK71_16400), as in step 7 of module M00053.
Step 2: dUDP <=> dUTP. Reaction R02331 (CEK71_09630), as in step 8 of module M00053.
Step 3: dUTP => dUMP. dUTP + H2O <=> dUMP + Diphosphate (R02100, EC 3.6.1.23). Catalysed by dUTP diphosphatase: CEK71_02070.
Step 4: dUMP => dTMP. dUMP + 5,10-Methylenetetrahydrofolate <=> Dihydrofolate + dTMP (R02101, EC 2.1.1.45). Catalysed by thymidylate synthase: CEK71_19020.
Step 5: dTMP => dTDP. ATP + dTMP <=> ADP + dTDP (R02094, EC 2.7.4.9). Catalysed by dTMP kinase: CEK71_17195.
Step 6: dTDP <=> dTTP. ATP + dTDP <=> ADP + dTTP (R02093, EC 2.7.4.6). Catalysed by nucleoside-diphosphate kinase: CEK71_09630.

Adenine ribonucleotide degradation, AMP => Urate (module M00958, partly present):
Step 1: AMP => IMP. Reaction R00181. No gene is listed for this step.
Step 2: IMP => Inosine. IMP + H2O <=> Inosine + Orthophosphate (R01126, EC 3.1.3.5, 3.1.3.-). Catalysed by 5'-nucleotidase: CEK71_07610, CEK71_19665; 5'/3'-nucleotidase: CEK71_16745; GMP/IMP 5'-nucleotidase: CEK71_00645.
Step 3: From the substrate of step 1: AMP => Adenosine. AMP + H2O <=> Adenosine + Orthophosphate (R00183, EC 3.1.3.5). Catalysed by 5'-nucleotidase: CEK71_07610, CEK71_19665; 5'/3'-nucleotidase: CEK71_16745.
Step 4: Adenosine => Inosine. Adenosine + H2O <=> Inosine + Ammonia (R01560, EC 3.5.4.4). Catalysed by purine-nucleoside/S-methyl-5'-thioadenosine phosphorylase / adenosine deaminase: CEK71_00575.
Step 5: Inosine <=> Hypoxanthine. Inosine + Orthophosphate <=> Hypoxanthine + alpha-D-Ribose 1-phosphate (R01863, EC 2.4.2.1). Catalysed by purine-nucleoside/S-methyl-5'-thioadenosine phosphorylase / adenosine deaminase: CEK71_00575; purine/pyrimidine-nucleoside phosphorylase: CEK71_05765.
Step 6: Hypoxanthine => Xanthine. Reaction R01768 or R01769. No gene is listed for this step.
Step 7: Xanthine => Urate. Reaction R02103 or R02107. No gene is listed for this step.

Guanine ribonucleotide degradation, GMP => Urate (module M00959, partly present):
Step 1: GMP => Guanosine. GMP + H2O <=> Guanosine + Orthophosphate (R01227, EC 3.1.3.5, 3.1.3.-). Catalysed by 5'-nucleotidase: CEK71_07610, CEK71_19665; 5'/3'-nucleotidase: CEK71_16745; GMP/IMP 5'-nucleotidase: CEK71_00645.
Step 2: Guanosine <=> Guanine. Guanosine + Orthophosphate <=> Guanine + alpha-D-Ribose 1-phosphate (R02147, EC 2.4.2.1). Catalysed by purine-nucleoside/S-methyl-5'-thioadenosine phosphorylase / adenosine deaminase: CEK71_00575; purine/pyrimidine-nucleoside phosphorylase: CEK71_05765.
Step 3: Guanine => Xanthine. Reaction R01676. No gene is listed for this step.
Step 4: Xanthine => Urate. Reaction R02103 or R02107. No gene is listed for this step.

Further reactions:
- Adenine <=> AMP. AMP + Diphosphate <=> Adenine + 5-Phospho-alpha-D-ribose 1-diphosphate (R00190, EC 2.4.2.7). Catalysed by adenine phosphoribosyltransferase: CEK71_04670.
- Hypoxanthine => IMP. IMP + Diphosphate <=> Hypoxanthine + 5-Phospho-alpha-D-ribose 1-diphosphate (R01132, EC 2.4.2.8). Catalysed by hypoxanthine phosphoribosyltransferase: CEK71_10255.
- dGMP => Deoxyguanosine. dGMP + H2O <=> Deoxyguanosine + Orthophosphate (R01968, EC 3.1.3.5, 3.1.3.89). Catalysed by 5'-nucleotidase: CEK71_07610, CEK71_19665; 5'/3'-nucleotidase: CEK71_16745; 5'-deoxynucleotidase: CEK71_00400.
- Guanine => GMP. GMP + Diphosphate <=> Guanine + 5-Phospho-alpha-D-ribose 1-diphosphate (R01229, EC 2.4.2.8). Catalysed by hypoxanthine phosphoribosyltransferase: CEK71_10255.
- dGMP <=> dGDP. ATP + dGMP <=> ADP + dGDP (R02090, EC 2.7.4.8). Catalysed by guanylate kinase: CEK71_17530.
- Uracil => UMP. UMP + Diphosphate <=> Uracil + 5-Phospho-alpha-D-ribose 1-diphosphate (R00966, EC 2.4.2.9). Catalysed by pyrimidine operon attenuation protein / uracil phosphoribosyltransferase: CEK71_16770.
- UMP => Uridine. UMP + H2O <=> Uridine + Orthophosphate (R00963, EC 3.1.3.5). Catalysed by 5'-nucleotidase: CEK71_07610, CEK71_19665; 5'/3'-nucleotidase: CEK71_16745.
- Uridine <=> Uracil. Uridine + Orthophosphate <=> Uracil + alpha-D-Ribose 1-phosphate (R01876, EC 2.4.2.2). Catalysed by purine/pyrimidine-nucleoside phosphorylase: CEK71_05765.
- CMP => Cytidine. CMP + H2O <=> Cytidine + Orthophosphate (R00511, EC 3.1.3.5). Catalysed by 5'-nucleotidase: CEK71_07610, CEK71_19665; 5'/3'-nucleotidase: CEK71_16745.
- CMP <=> CDP. ATP + CMP <=> ADP + CDP (R00512, EC 2.7.4.25). Catalysed by CMP/dCMP kinase: CEK71_16055.
- Cytidine <=> Cytosine. Cytidine + Orthophosphate <=> Cytosine + alpha-D-Ribose 1-phosphate (R02296, EC 2.4.2.2). Catalysed by purine/pyrimidine-nucleoside phosphorylase: CEK71_05765.
- dUMP => dUDP. ATP + dUMP <=> ADP + dUDP (R02098, EC 2.7.4.9). Catalysed by dTMP kinase: CEK71_17195.
- dUMP => Deoxyuridine. dUMP + H2O <=> Deoxyuridine + Orthophosphate (R02102, EC 3.1.3.5, 3.1.3.89). Catalysed by 5'-nucleotidase: CEK71_07610, CEK71_19665; 5'/3'-nucleotidase: CEK71_16745; 5'-deoxynucleotidase: CEK71_00400.
- dCMP => Deoxycytidine. dCMP + H2O <=> Deoxycytidine + Orthophosphate (R01664, EC 3.1.3.5, 3.1.3.89). Catalysed by 5'-nucleotidase: CEK71_07610, CEK71_19665; 5'/3'-nucleotidase: CEK71_16745; 5'-deoxynucleotidase: CEK71_00400.
- dCMP <=> dCDP. ATP + dCMP <=> ADP + dCDP (R01665, EC 2.7.4.25). Catalysed by CMP/dCMP kinase: CEK71_16055.
- dCTP => dUTP. dCTP + H2O <=> dUTP + Ammonia (R02325, EC 3.5.4.13). Catalysed by dCTP deaminase: CEK71_03085.
- dTMP => Thymidine. dTMP + H2O <=> Thymidine + Orthophosphate (R01569, EC 3.1.3.5, 3.1.3.89). Catalysed by 5'-nucleotidase: CEK71_07610, CEK71_19665; 5'/3'-nucleotidase: CEK71_16745; 5'-deoxynucleotidase: CEK71_00400.
- Thymidine <=> Thymine. Thymidine + Orthophosphate <=> Thymine + 2-Deoxy-D-ribose 1-phosphate (R01570, EC 2.4.2.2). Catalysed by purine/pyrimidine-nucleoside phosphorylase: CEK71_05765.
- dTTP => dTMP. dTTP + H2O <=> dTMP + Diphosphate (R11323, EC 3.6.1.9, 3.6.1.-). Catalysed by nucleoside triphosphate diphosphatase: CEK71_13380; nucleoside triphosphate pyrophosphatase: CEK71_09795.
- Adenosine <=> AMP. ATP + Adenosine <=> ADP + AMP (R00185, EC 2.7.1.20). Catalysed by adenosine kinase: CEK71_13375.
- Adenosine <=> Adenine. Adenosine + Orthophosphate <=> Adenine + alpha-D-Ribose 1-phosphate (R01561, EC 2.4.2.1). Catalysed by purine-nucleoside/S-methyl-5'-thioadenosine phosphorylase / adenosine deaminase: CEK71_00575; purine/pyrimidine-nucleoside phosphorylase: CEK71_05765.
- Xanthine => Xanthosine 5'-phosphate. Xanthosine 5'-phosphate + Diphosphate <=> Xanthine + 5-Phospho-alpha-D-ribose 1-diphosphate (R02142, EC 2.4.2.8). Catalysed by hypoxanthine phosphoribosyltransferase: CEK71_10255.
- Xanthosine 5'-phosphate => Xanthosine. Xanthosine 5'-phosphate + H2O <=> Xanthosine + Orthophosphate (R02719, EC 3.1.3.5). Catalysed by 5'-nucleotidase: CEK71_07610, CEK71_19665; 5'/3'-nucleotidase: CEK71_16745.
- Xanthosine <=> Xanthine. Xanthosine + Orthophosphate <=> Xanthine + alpha-D-Ribose 1-phosphate (R02297, EC 2.4.2.1). Catalysed by purine/pyrimidine-nucleoside phosphorylase: CEK71_05765.
- ATP => AMP. ATP + H2O <=> AMP + Diphosphate (R00087, EC 3.6.1.9). Catalysed by nucleoside triphosphate diphosphatase: CEK71_13380.
- GTP => GMP. GTP + H2O <=> GMP + Diphosphate (R00426, EC 3.6.1.9). Catalysed by nucleoside triphosphate diphosphatase: CEK71_13380.
- UTP => UMP. UTP + H2O <=> UMP + Diphosphate (R00662, EC 3.6.1.9, 3.6.1.-). Catalysed by nucleoside triphosphate diphosphatase: CEK71_13380; nucleoside triphosphate pyrophosphatase: CEK71_09795; UTP pyrophosphatase: CEK71_03800.
- CTP => CMP. CTP + H2O <=> CMP + Diphosphate (R00515, EC 3.6.1.9, 3.6.1.-). Catalysed by nucleoside triphosphate diphosphatase: CEK71_13380; nucleoside triphosphate pyrophosphatase: CEK71_09795.
- XTP => Xanthosine 5'-phosphate. XTP + H2O <=> Xanthosine 5'-phosphate + Diphosphate (R02720, EC 3.6.1.66). Catalysed by XTP/dITP diphosphohydrolase: rdgB (CEK71_00475).
- dIDP <=> dITP. ATP + dIDP <=> ADP + dITP (R03530, EC 2.7.4.6). Catalysed by nucleoside-diphosphate kinase: CEK71_09630.
- dITP => 2'-Deoxyinosine 5'-phosphate. dITP + H2O <=> 2'-Deoxyinosine 5'-phosphate + Diphosphate (R03531, EC 3.6.1.66). Catalysed by XTP/dITP diphosphohydrolase: rdgB.
- 2'-Deoxyinosine 5'-phosphate => Deoxyinosine. 2'-Deoxyinosine 5'-phosphate + H2O <=> Deoxyinosine + Orthophosphate (R12958, EC 3.1.3.5, 3.1.3.89). Catalysed by 5'-nucleotidase: CEK71_07610, CEK71_19665; 5'/3'-nucleotidase: CEK71_16745; 5'-deoxynucleotidase: CEK71_00400.
- IDP <=> ITP. ATP + IDP <=> ADP + ITP (R00722, EC 2.7.4.6). Catalysed by nucleoside-diphosphate kinase: CEK71_09630.
- dAMP <=> dADP. ATP + dAMP <=> ADP + dADP (R01547, EC 2.7.4.3). Catalysed by adenylate kinase: CEK71_02575.
- dAMP => Deoxyadenosine. dAMP + H2O <=> Deoxyadenosine + Orthophosphate (R02088, EC 3.1.3.5, 3.1.3.89). Catalysed by 5'-nucleotidase: CEK71_07610, CEK71_19665; 5'/3'-nucleotidase: CEK71_16745; 5'-deoxynucleotidase: CEK71_00400.

Modules complete in this genome:
- Adenine ribonucleotide biosynthesis, IMP => ADP,ATP (M00049)
- Guanine ribonucleotide biosynthesis, IMP => GDP,GTP (M00050)
- Pyrimidine ribonucleotide biosynthesis, UMP => UDP/UTP,CDP/CTP (M00052)
